Purine metabolism in Limosilactobacillus reuteri
Subsystem of Lreu_20_2 (Lactobacillus_reuteri_MM41A_GEM), a genome-scale metabolic model of Limosilactobacillus reuteri. It holds 4 reactions and 7 genes.
The model file names no subsystems; reactions are grouped by the subsystem or pathway that their identifiers have in BiGG, VMH, KEGG or MetaCyc, so a group may be only a fragment of its pathway.

1. Deoxyadenosine kinase, EC 2.7.1.145, 2.7.1.74, 2.7.1.76
   ATP + Deoxyadenosine => ADP + DAMP + H+  (cytosol)
   Genes: (LLMG_RS06755_missing or LRLP16767_RS00260) or (LRLP16767_RS02855 or LRLP16767_RS00260)
   Rhea 23452, 23453; KEGG R02089; MetaNetX MNXR97079

2. Deoxyguanosine kinase, EC 2.7.1.113, 2.7.1.145, 2.7.1.74
   ATP + Deoxyguanosine => ADP + DGMP + H+  (cytosol)
   Genes: (LRLP16767_RS00260 or LLMG_RS06755_missing) or (LRLP16767_RS00260 or LRLP16767_RS02855)
   Rhea 19201, 19202; KEGG R01967; MetaNetX MNXR97323

3. gnnuc, EC 3.2.2.1, 3.2.2.8
   Guanosine + H2O => Guanine + D-Ribose  (cytosol)
   Genes: LRLP16767_RS04970 or lp_2825_missing or LRLP16767_RS03830

4. nucleoside diphophate kinase ATPIDP, EC 2.7.4.6
   ATP + IDP <=> ADP + ITP  (cytosol)
   Genes: LRLP16767_RS04310

Genes: LLMG_RS06755_missing, LRLP16767_RS00260, LRLP16767_RS02855, LRLP16767_RS04970, lp_2825_missing, LRLP16767_RS03830, LRLP16767_RS04310